# Cardiolipin Biosynthesis CL(i-14:0/23:0/24:0/a-25:0) (PW350895)

Organism: Mus musculus
Category: Metabolic
Propagated by homology from PW290048

## Summary
Cardiolipin (CL) is an important component of the inner mitochondrial membrane where it constitutes about 20% of the total lipid composition. It is essential for the optimal function of numerous enzymes that are involved in mitochondrial energy metabolism (Wikipedia). Cardiolipin biosynthesis occurs mainly in the mitochondria, but there also exists an alternative synthesis route for CDP-diacylglycerol that takes place in the endoplasmic reticulum. This second route may supplement this pathway. All membrane-localized enzymes are coloured dark green in the image. First, dihydroxyacetone phosphate (or glycerone phosphate) from glycolysis is used by the cytosolic enzyme glycerol-3-phosphate dehydrogenase [NAD(+)] to synthesize sn-glycerol 3-phosphate. Second, the mitochondrial outer membrane enzyme glycerol-3-phosphate acyltransferase esterifies an acyl-group to the sn-1 position of sn-glycerol 3-phosphate to form 1-acyl-sn-glycerol 3-phosphate (lysophosphatidic acid or LPA). Third, the enzyme 1-acyl-sn-glycerol-3-phosphate acyltransferase converts LPA into phosphatidic acid (PA or 1,2-diacyl-sn-glycerol 3-phosphate) by esterifying an acyl-group to the sn-2 position of the glycerol backbone. PA is then transferred to the inner mitochondrial membrane to continue cardiolipin synthesis. Fourth, magnesium-dependent phosphatidate cytidylyltransferase catalyzes the conversion of PA into CDP-diacylglycerol. Fifth, CDP-diacylglycerol--glycerol-3-phosphate 3-phosphatidyltransferase synthesizes phosphatidylglycerophosphate (PGP). Sixth, phosphatidylglycerophosphatase and protein-tyrosine phosphatase dephosphorylates PGP to form phosphatidylglycerol (PG). Last, cardiolipin synthase catalyzes the synthesis of cardiolipin by transferring a phosphatidyl group from a second CDP-diacylglycerol to PG. It requires a divalent metal cation cofactor.

## Proteins
Glycerol-3-phosphate dehydrogenase [NAD(+)], cytoplasmic (Gpd1, P13707); Glycerol-3-phosphate dehydrogenase [NAD(+)], cytoplasmic (Gpd1, Q5DTS5); 1-Acyl-sn-glycerol-3-phosphate acyltransferase epsilon (Agpat5, Q9D1E8); 1-acyl-sn-glycerol-3-phosphate acyltransferase epsilon (Agpat5, Q8CGN6); Phosphatidate cytidylyltransferase 2 (Cds2, Q99L43); Phosphatidate cytidylyltransferase 2 (Cds2, Q6NSU1); CDP-diacylglycerol--glycerol-3-phosphate 3-phosphatidyltransferase, mitochondrial (Pgs1, Q8BHF7); CDP-diacylglycerol--glycerol-3-phosphate 3-phosphatidyltransferase, mitochondrial (Pgs1, Q8R4R7); Phosphatidylglycerophosphatase and protein-tyrosine phosphatase 1 (Ptpmt1, Q66GT5); Phosphatidylglycerophosphatase and protein-tyrosine phosphatase 1 (Ptpmt1, Q9D622); Glycerol-3-phosphate acyltransferase; Cardiolipin synthase

## Genes in the diagram
Gpam, Crls1

## Metabolites
Coenzyme A; Cytidine monophosphate; Cytidine triphosphate; Dihydroxyacetone phosphate; Glycerol 3-phosphate; Hydrogen Ion; Isotetradecanoyl-CoA; LysoPA(i-14:0/0:0); NAD; NADH; PG(16:0/16:0); Phosphate; Pyrophosphate; Water

## Reactions among these elements
1. Dihydroxyacetone phosphate + NADH => Glycerol 3-phosphate + NAD; enzyme: Glycerol-3-phosphate dehydrogenase [NAD(+)], cytoplasmic (Gpd1)
2. Isotetradecanoyl-CoA + Glycerol 3-phosphate => Coenzyme A + LysoPA(i-14:0/0:0); enzyme: Glycerol-3-phosphate acyltransferase